Shewanella oneidensis MR-1 SEED model (ModelSEED/ProjectNotebooks), a genome-scale metabolic model of Shewanella oneidensis: subsystems with one or two reactions

Protocatechuate branch of beta-ketoadipate pathway
- H+ + 4-Carboxymuconolactone -> CO2 + 3-oxoadipate-enol-lactone in the cytosol. 4-Carboxymuconolactone carboxy-lyase (EC 4.1.1.44), encoded by peg.83.

Maltose and Maltodextrin Utilization
- Acetyl-CoA + Maltose -> CoA + Acetyl-maltose in the cytosol. Acetyl-CoA:maltose O-acetyltransferase (EC 2.3.1.79), encoded by peg.1790.
- H2O + Maltose <-> 2 D-Glucose in the cytosol. alpha-D-Glucoside glucohydrolase (EC 3.2.1.20), encoded by peg.2012 or peg.2221.

Methicillin resistance in Staphylococci
- ATP + meso-2,6-Diaminopimelate + UDP-N-acetylmuramoyl-L-alanyl-D-glutamate -> ADP + Phosphate + H+ + UDP-N-acetylmuramoyl-L-alanyl-D-gamma-glutamyl-meso-2-6-diaminopimelate in the cytosol. UDP-N-acetylmuramoyl-L-alanyl-D-glutamate:meso-2,6- (EC 6.3.2.13), encoded by peg.3827.

Siderophore enterobactin biosynthesis and ferric enterbactin transport
- Chorismate <-> Isochorismate in the cytosol. Chorismate hydroxymutase (EC 5.4.4.2), encoded by peg.4281.
- H2O + Isochorismate -> Pyruvate + 2,3-Dihydro-2,3-dihydroxybenzoate_C7H7O4 in the cytosol. Isochorismate pyruvate-hydrolase (EC 3.3.2.1), encoded by peg.709.

Aromatic amino acid degradation
- O2 + Phenylpyruvate -> CO2 + 2-Hydroxyphenylacetate in the cytosol. Phenylpyruvate:oxygen oxidoreductase (hydroxylating,decarboxylating) (EC 1.13.11.27), encoded by peg.1791.
- O2 + L-Phenylalanine + Tetrahydrobiopterin -> H2O + L-Tyrosine + Dihydrobiopterin in the cytosol. L-Phenylalanine,tetrahydrobiopterin:oxygen oxidoreductase (EC 1.14.16.1), encoded by peg.1532.

Butanol Biosynthesis
- (S)-3-Hydroxybutyryl-CoA <-> H2O + Crotonyl-CoA in the cytosol. (S)-3-Hydroxybutanoyl-CoA hydro-lyase (EC 4.2.1.17), encoded by peg.21 or peg.2805 or peg.3550 or peg.538.
- Acetyl-CoA + Formate <-> CoA + Pyruvate in the cytosol. Acetyl-CoA:formate C-acetyltransferase (EC 2.3.1.54), encoded by peg.2640.

Protein Acetylation and Deacetylation in Bacteria
- ATP + CoA + Acetate + H+ <-> PPi + AMP + Acetyl-CoA in the cytosol. Acetate:CoA ligase (AMP-forming) (EC 6.2.1.1), encoded by peg.2494.

Biphenyl Degradation
- H2O + Oxopent-4-enoate -> 4-Hydroxy-2-oxovalerate in the cytosol. 2-oxopent-4-enoate hydratase (EC 4.2.1.80), encoded by peg.3668.

Di-Inositol-Phosphate biosynthesis
- H2O + Inositol 1-phosphate -> Phosphate + H+ + L-Inositol in the cytosol. myo-Inositol 1-phosphate phosphahydrolase (EC 3.1.3.25), encoded by peg.2051.

Methylglyoxal Metabolism
- (R)-S-Lactoylglutathione <-> GSH + 2-Oxopropanal in the cytosol. (R)-S-Lactoylglutathione methylglyoxal-lyase (isomerizing) (EC 4.4.1.5), encoded by peg.1860.
- H2O + (R)-S-Lactoylglutathione -> GSH + H+ + D-Lactate in the cytosol. S-(2-Hydroxyacyl)glutathione hydrolase (EC 3.1.2.6), encoded by peg.2322.

Protection from Reactive Oxygen Species
- 2 O2- -> O2 + H2O2 in the cytosol. Superoxide:superoxide oxidoreductase (EC 1.15.1.1), encoded by peg.2613.
- 2 H2O2 -> 2 H2O + O2 in the cytosol. hydrogen-peroxide:hydrogen-peroxide oxidoreductase (EC 1.11.1.6), encoded by peg.1618 or peg.4000 or peg.675 or peg.996.

Phenylalanine and Tyrosine Branches from Chorismate
- NADP + Prephenate -> NADPH + CO2 + p-hydroxyphenylpyruvate in the cytosol. Prephenate:NADP+ oxidoreductase(decarboxylating) (EC 1.3.1.13), encoded by peg.1265.
- NAD + Prephenate -> NADH + CO2 + p-hydroxyphenylpyruvate in the cytosol. Prephenate:NAD+ oxidoreductase(decarboxylating) (EC 1.3.1.12), encoded by peg.1265.

Threonine anaerobic catabolism gene cluster
- CoA + 2-Oxobutyrate <-> Formate + Propionyl-CoA in the cytosol. Acetyl-CoA:formate C-acetyltransferase (EC 2.3.1.54), encoded by peg.2640.
- ATP + H+ + Propionate <-> ADP + Propionyl phosphate in the cytosol. ATP:acetate phosphotransferase (EC 2.7.2.1), encoded by peg.2643.

Calvin-Benson cycle
- Sedoheptulose 1,7-bisphosphate <-> Glycerone-phosphate + D-Erythrose4-phosphate in the cytosol. Sedoheptulose 1,7-bisphosphate D-glyceraldehyde-3-phosphate-lyase (EC 4.1.2.13), encoded by peg.870.

Glyoxylate bypass
- 4-Hydroxy-2-oxoglutarate <-> Pyruvate + Glyoxalate in the cytosol. 4-Hydroxy-2-oxoglutarate glyoxylate-lyase (EC 4.1.3.16), encoded by peg.2253.
- H2O + Acetyl-CoA + Glyoxalate -> CoA + H+ + L-Malate in the cytosol. L-Malate glyoxylate-lyase (CoA-acetylating) (EC 2.3.3.9), encoded by peg.1375.

Lipid A-Ara4N pathway ( Polymyxin resistance )
- H2O + 2 NAD + UDP-glucose <-> 2 NADH + 3 H+ + UDPglucuronate in the cytosol. UDPglucose:NAD+ oxidoreductase (EC 1.1.1.22), encoded by peg.2908 or peg.4258.

Glu-tRNA(Gln) transamidation
- ATP + L-Glutamate + H+ + tRNA-Glu -> PPi + AMP + L-Glutamyl-tRNA-Glu in the cytosol. L-Glutamate:tRNA(Glu) ligase (AMP-forming) (EC 6.1.1.17), encoded by peg.2848.

Glycolate, glyoxylate interconversions
- H2O + 2-Phosphoglycolate -> Phosphate + H+ + Glycolate in the cytosol. 2-Phosphoglycolate phosphohydrolase (EC 3.1.3.18), encoded by peg.276.

Chorismate Synthesis
- Chorismate -> Prephenate in the cytosol. Chorismate pyruvatemutase (EC 5.4.99.5), encoded by peg.1265 or peg.1270.

tRNA modification Archaea Henri
- H2O + GTP -> Formate + H+ + 7,8-Dihydroneopterin 3'-triphosphate in the cytosol. GTP 7,8-8,9-dihydrolase (EC 3.5.4.16), encoded by peg.3855.

Alanine biosynthesis
- L-Alanine <-> D-Alanine in the cytosol. L-Alanine racemase (EC 5.1.1.1), encoded by peg.3558.
- 2-Oxoglutarate + L-Valine <-> L-Glutamate + 3-Methyl-2-oxobutanoate in the cytosol. L-Valine:2-oxoglutarate aminotransferase (EC 2.6.1.6), encoded by peg.318.

Teichoic and lipoteichoic acids biosynthesis
- H2O + Bactoprenyl diphosphate -> Phosphate + H+ + Undecaprenylphosphate in the cytosol. Undecaprenyl-diphosphate phosphohydrolase (EC 3.6.1.27), encoded by peg.1196 or peg.3876.

Sucrose Metabolism
- ATP + Glucose-1-phosphate <-> PPi + ADPglucose in the cytosol. ATP:alpha-D-glucose-1-phosphate adenyltransferase (EC 2.7.7.27), encoded by peg.1387.
- UTP + Glucose-1-phosphate <-> PPi + UDP-glucose in the cytosol. UTP:alpha-D-glucose-1-phosphate uridylyltransferase (EC 2.7.7.9), encoded by peg.1531.

D-ribose utilization
- ATP + D-Ribose <-> ADP + ribose-5-phosphate in the cytosol. ATP:D-ribose 5-phosphotransferase (EC 2.7.1.15), encoded by peg.755.
- ribose-5-phosphate <-> D-Ribulose5-phosphate in the cytosol. D-Ribose-5-phosphate ketol-isomerase (EC 5.3.1.6), encoded by peg.1066.

Carotenoids
- Isopentenyldiphosphate + DMAPP -> PPi + Geranyldiphosphate in the cytosol. Dimethylallyl-diphosphate:isopentenyl-diphosphate (EC 2.5.1.1), encoded by peg.1414 or peg.3324.
- Isopentenyldiphosphate + Geranyldiphosphate -> PPi + Farnesyldiphosphate in the cytosol. Geranyl-diphosphate:isopentenyl-diphosphate geranyltrans-transferase (EC 2.5.1.1), encoded by peg.1414 or peg.3324.

Lactose and Galactose Uptake and Utilization
- D-Glucose <-> beta-D-Glucose in the cytosol. alpha-D-Glucose 1-epimerase (EC 5.1.3.3), encoded by peg.648.
- ATP + Galactose <-> ADP + D-Galactose 1-phosphate in the cytosol. ATP:D-galactose 1-phosphotransferase (EC 2.7.1.6), encoded by peg.649.

One-carbon metabolism by tetrahydropterines
- H2O + 10-Formyltetrahydrofolate -> Formate + H+ + Tetrahydrofolate in the cytosol. 10-Formyltetrahydrofolate amidohydrolase (EC 3.5.1.10), encoded by peg.1492.
- ATP + 5-Formyltetrahydrofolate -> ADP + Phosphate + 5-10-Methenyltetrahydrofolate in the cytosol. 5-Formyltetrahydrofolate cyclo-ligase (ADP-forming) (EC 6.3.3.2), encoded by peg.722.

N-linked Glycosylation in Bacteria
- UDP-glucose <-> UDP-galactose in the cytosol. UDPglucose 4-epimerase (EC 5.1.3.2), encoded by peg.1530 or peg.2892.

Phenylalanine synthesis
- H+ + Prephenate -> H2O + CO2 + Phenylpyruvate in the cytosol. Prephenate hydro-lyase (decarboxylating) (EC 4.2.1.51), encoded by peg.1270.

Catechol branch of beta-ketoadipate pathway
- H2O + 3-oxoadipate-enol-lactone -> H+ + 3-Oxoadipate in the cytosol. 4-Carboxymethylbut-3-en-4-olide enol-lactonohydrolase (EC 3.1.1.24), encoded by peg.2241.

Glutathione synthesis
- ATP + L-Glutamate + L-Cysteine -> ADP + Phosphate + H+ + gamma-Glutamylcysteine in the cytosol. L-Glutamate:L-cysteine gamma-ligase (ADP-forming) (EC 6.3.2.2), encoded by peg.3247.
- ATP + Glycine + gamma-Glutamylcysteine -> ADP + Phosphate + GSH + H+ in the cytosol. gamma-L-Glutamyl-L-cysteine:glycine ligase (ADP-forming) (EC 6.3.2.3), encoded by peg.773.

Serine-glyoxylate cycle
- Pyruvate + L-Serine <-> L-Alanine + Hydroxypyruvate in the cytosol. L-Serine:pyruvate aminotransferase (EC 2.6.1.51), encoded by peg.3943.

Propanediol utilization
- Phosphate + H+ + Propionyl-CoA <-> CoA + Propionyl phosphate in the cytosol. acetyl-CoA:phosphate acetyltransferase (EC 2.3.1.8), encoded by peg.2644.

Formate dehydrogenase
- NAD + Formate -> NADH + CO2 in the cytosol. Formate:NAD+ oxidoreductase (EC 1.2.1.2), encoded by peg.101 or peg.106 or peg.4087 or peg.99.

D-galactarate, D-glucarate and D-glycerate catabolism
- NAD + Glycerate <-> NADH + H+ + Tartronate semialdehyde in the cytosol. (R)-Glycerate:NAD+ oxidoreductase (EC 1.1.1.60), encoded by peg.2520.

Entner-Doudoroff Pathway
- H2O + 6-phospho-D-glucono-1-5-lactone <-> H+ + 6-Phospho-D-gluconate in the cytosol. 6-Phospho-D-glucono-1,5-lactone lactonohydrolase (EC 3.1.1.31), encoded by peg.2255.

Terminal cytochrome C oxidases
- O2 + 4 H+ + 4 Cytochrome c2+ <-> 2 H2O + 4 Cytochrome c3+ in the cytosol. Ferrocytochrome-c:oxygen oxidoreductase (EC 1.9.3.1), encoded by (peg.2138 and peg.2139 and peg.2140 and peg.2141) or (peg.4179 and peg.4180 and peg.4182).

Glyoxylate Synthesis
- Isocitrate <-> Succinate + Glyoxalate in the cytosol. Isocitrate glyoxylate-lyase (EC 4.1.3.1), encoded by peg.1376.